One subsystem of Generated by homology with MetaCyc database (JunGeng/Microbiota-D3), a genome-scale metabolic model of Lachnospiraceae bacterium: 3 reactions and 3 genes.

reaction | equation | compartment | EC | gene rule | PMID
fumarase;fumarate hydratase;fumarase C;fumarase A;fumarase B | (S)-malate <-> fumarate + H2O | system | 4.2.1.2 | WP_009256244.1 | -
citrate synthase | acetyl-CoA + oxaloacetate + H2O -> citrate + CoA + H+ | system | 2.3.3.16, 2.3.3.1 | WP_009252287.1 | -
isocitrate dehydrogenase;NADP-dependent isocitrate dehydrogenase;NADP+-dependent isocitrate dehydrogenase | NADP+ + D-threo-isocitrate <-> 2-oxoglutarate + CO2 + NADPH | system | 1.1.1.42 | WP_009252842.1 | -

Genes: WP_009256244.1, WP_009252287.1, WP_009252842.1

Subsystem: TCA cycle VIII (helicobacter)